Limonene and pinene degradation - Rhodococcus sp. DMU1
KEGG pathway rhdm00903
Organism: Rhodococcus sp. DMU1 (Prokaryotes > Bacteria > Actinomycetota > Rhodococcus)
Projected from a reference pathway through KEGG orthologs, so not all of it need apply to this organism.
Only part of this genome's gene assignments is listed here.
Class: Metabolism > Metabolism of terpenoids and polyketides

Reactions
(-)-trans-Carveol => (-)-Carvone. (-)-trans-Carveol + NADP+ <=> (-)-Carvone + NADPH + H+ (R03114, EC 1.1.1.243). Catalysed by (-)-trans-carveol dehydrogenase: HFP48_28195.
